One subsystem of AGORA 1.03 Schlesneria paludicola DSM 18645, a genome-scale metabolic model of Schlesneria paludicola DSM 18645: 6 reactions and 12 genes.

1. (S)-3-Hydroxybutanoyl-coa[c] 3-epimerase
   (S)-3-hydroxybutanoyl-CoA(4-) <-> (R)-3-hydroxybutanoyl-CoA(4-)  (cytosol)
   Genes: (g.24393.CDS.2480 or g.24393.CDS.5629 or g.24393.CDS.7400) or (g.24393.CDS.2480 or g.24393.CDS.7400 or g.24393.CDS.5629)

2. Acetyl-CoA:acetoacetyl-CoA transferase, reversible
   Acetoacetyl-CoA + acetate <-> acetoacetate + Acetyl-CoA  (cytosol)
   Genes: g.24393.CDS.1464 and unknown gene

3. acetoin dehydrogenase complex
   (R)-Acetoin + Coenzyme A + Nicotinamide adenine dinucleotide <-> acetaldehyde + Acetyl-CoA + proton + Nicotinamide adenine dinucleotide - reduced  (cytosol)
   Genes: unknown genes and g.24393.CDS.5077

4. Acetyl-CoA:butyrate-CoA transferase, reversible
   acetate + Butanoyl-CoA <-> Acetyl-CoA + butyrate  (cytosol)
   Genes: g.24393.CDS.1464 and unknown gene

5. acyl-CoA dehydrogenase (butanoyl-CoA), EC 1.3.1.44, 1.3.1.9, 1.3.99.2
   crotonoyl-CoA(4-) + proton + Nicotinamide adenine dinucleotide - reduced <-> Butanoyl-CoA + Nicotinamide adenine dinucleotide  (cytosol)
   Genes: g.24393.CDS.1606 or g.24393.CDS.691 or g.24393.CDS.4468 or g.24393.CDS.5261 or g.24393.CDS.2692 or g.24393.CDS.1021

6. malate decarboxylating oxidoreductase (decarboxylating), EC 1.1.1.83
   D-Malate + Nicotinamide adenine dinucleotide -> carbon dioxide + Nicotinamide adenine dinucleotide - reduced + pyruvate  (cytosol)
   Genes: g.24393.CDS.2036 and g.24393.CDS.2036

Subsystem: Butanoate metabolism